1150298.2426 (emmamglass/ProbioticsAndWomensHealth): Peptidoglycan biosynthesis
Organism: Fusicatenibacter saccharivorans
7 reactions.
The model file names no subsystems; reactions are grouped by the subsystem or pathway that their identifiers have in BiGG, VMH, KEGG or MetaCyc, so a group may be only a fragment of its pathway.

1. Undecaprenyl-diphosphate phosphohydrolase, EC 3.6.1.27
   Bactoprenyl diphosphate + H2O -> Undecaprenylphosphate + Phosphate + 2 H+  (cytosol)

2. Udpmurac(Oyl-L-Ala-D-Gamma-Glu-L-Lys-D-Ala-D-Ala):Undecaprenyl-Phosphate Phospho-N-Acetylmuramoyl-Pentapeptide-Transferase, EC 2.7.8.13
   Undecaprenylphosphate + UDPMurAc(oyl-L-Ala-D-gamma-Glu-L-Lys-D-Ala-D-Ala) <-> MurAc(oyl-L-Ala-D-gamma-Glu-L-Lys-D-Ala-D-Ala)-diphospho- undecaprenol + UMP  (cytosol)

3. Udp-N-Acetylmuramoyl-L-Alanyl-Gamma-D-Glutamyl-Meso-2,6-Diaminopimeloyl-D-Alanyl-D-Alanine:Undecaprenyl-Phosphate Phospho-N-Acetylmuramoyl-Pentapeptide-Transferase, EC 2.7.8.13
   Undecaprenylphosphate + UDP-N-acetylmuramoyl-L-alanyl-D-glutamyl-6-carboxy-L-lysyl-D-alanyl- D-alanine <-> UMP + Undecaprenyl-diphospho-N-acetylmuramoyl-L-alanyl-D-glutamyl-meso-2-6-diaminopimeloyl-D-alanyl-D-alanine  (cytosol)

4. Udp-N-Acetyl-D-Glucosamine:Undecaprenyl-Diphospho-N-Acetylmuramoyl-L-Alanyl-Gamma-D-Glutamyl-Meso-2,6-Diaminopimeloyl-D-Alanyl-D-Alanine 4-Beta-N-Acetylglucosaminlytransferase, EC 2.4.1.227
   Undecaprenyl-diphospho-N-acetylmuramoyl-L-alanyl-D-glutamyl-meso-2-6-diaminopimeloyl-D-alanyl-D-alanine + UDP-N-acetylglucosamine <-> Undecaprenyl-diphospho-N-acetylmuramoyl--N-acetylglucosamine-L-ala-D-glu-meso-2-6-diaminopimeloyl-D-ala-D-ala + UDP  (cytosol)

5. Udp-N-Acetyl-D-Glucosamine:N-Acetyl-Alpha-D-Muramyl(Oyl-L-Ala-Gamma-D-Glu-L-Lys-D-Ala-D-Ala)-Diphosphoundecaprenol 4-Beta-N-Acetylglucosaminlytransferase, EC 2.4.1.227
   MurAc(oyl-L-Ala-D-gamma-Glu-L-Lys-D-Ala-D-Ala)-diphospho- undecaprenol + UDP-N-acetylglucosamine <-> UDP + Undecaprenyl-diphospho-N-acetylmuramoyl-(N-acetylglucosamine)-L-alanyl-gamma-D-glutamyl-L-lysyl-D-alanyl-D-alanine  (cytosol)

6. UDP-N-acetylmuramoyl-L-alanyl-D-glutamate:L-lysine ligase, EC 6.3.2.7
   UDP-N-acetylmuramoyl-L-alanyl-D-glutamate + ATP + L-Lysine -> UDP-N-acetylmuramoyl-L-alanyl-gamma-D-glutamyl-L-lysine + ADP + Phosphate + H+  (cytosol)

7. UDP-N-acetylmuramoyl-L-alanyl-D-glutamyl-L-lysine:alanyl-D-alanine, EC 6.3.2.10
   ATP + Ala-Ala + UDP-N-acetylmuramoyl-L-alanyl-gamma-D-glutamyl-L-lysine -> UDPMurAc(oyl-L-Ala-D-gamma-Glu-L-Lys-D-Ala-D-Ala) + ADP + Phosphate + H+  (cytosol)